Tryptophan metabolism in Escherichia coli KTE126
Subsystem of AGORA2 Escherichia coli KTE126, a genome-scale metabolic model of Escherichia coli KTE126, version 2.01. It holds 18 reactions and 29 genes.

1. 5-Hydroxy-L-Tryptophan Decarboxy-Lyase, EC 4.1.1.28
   5-hydroxy-L-tryptophan + H+ -> CO2 + Serotonin  (cytosol)
   Genes: WP_001553804.1 or A1YC_RS00775
   MetaNetX MNXR95078

2. 5-Hydroxykynurenamine Decarboxy-Lyase, EC 4.1.1.28
   5-hydroxykynurenine + H+ -> 5-Hydroxykynurenamine + CO2  (cytosol)
   Genes: WP_001553804.1 or A1YC_RS00775
   MetaNetX MNXR279

3. Acetyl Coenzyme A C-Acetyltransferase, EC 2.3.1.9
   2 Acetyl-CoA <-> Acetoacetyl-CoA + CoA  (cytosol)
   Genes: (WP_000531976.1 or A1YC_RS01335 or WP_000438705.1 or A1YC_RS05910) or (A1YC_RS17775 or A1YC_RS05910 or A1YC_RS06465 or WP_000786536.1 or WP_000656017.1 or A1YC_RS01335)
   Rhea 21039; KEGG R00238; MetaNetX MNXR95194

4. anthranilate synthase, EC 4.1.3.27
   chorismate + L-glutamine -> anthranilate + L-glutamate + H+ + Pyruvate  (cytosol)
   Genes: 1182713.3.2537_2_5.peg or 1182713.3.2538_1.peg or 1182713.3.3260_1.peg
   MetaNetX MNXR32743

5. anthranilate phosphoribosyltransferase, EC 2.4.2.18
   anthranilate + 5-Phospho-alpha-D-ribose 1-diphosphate -> Diphosphate + N-(5-Phospho-D-ribosyl)anthranilate  (cytosol)
   Genes: 1182713.3.2537_2_5.peg
   MetaNetX MNXR68365

6. phosphoribosylanthranilate isomerase, EC 5.3.1.24
   N-(5-Phospho-D-ribosyl)anthranilate <-> 1-(2-Carboxyphenylamino)-1-deoxy-D-ribulose 5-phosphate  (cytosol)
   Genes: 1182713.3.2536_9_6.peg
   MetaNetX MNXR4422

7. indole-3-glycerol-phosphate synthase, EC 4.1.1.48
   1-(2-Carboxyphenylamino)-1-deoxy-D-ribulose 5-phosphate + H+ -> C-(3-Indolyl)-glycerol 3-phosphate + CO2 + H2O  (cytosol)
   Genes: 1182713.3.2536_9_6.peg
   MetaNetX MNXR3091

8. tryptophan synthase (indoleglycerol phosphate), EC 4.2.1.20
   C-(3-Indolyl)-glycerol 3-phosphate + L-serine -> Glyceraldehyde 3-phosphate + H2O + L-tryptophan  (cytosol)
   Genes: 1182713.3.2534_10.peg or 1182713.3.2535_11.peg
   MetaNetX MNXR7565

9. (1S,2R)-1-C-(indol-3-yl)glycerol 3-phosphate, EC 4.2.1.20
   C-(3-Indolyl)-glycerol 3-phosphate <-> Glyceraldehyde 3-phosphate + Indole  (cytosol)
   Genes: (A1YC_RS11100 and A1YC_RS11095) or A1YC_RS15770
   MetaNetX MNXR9546

10. tryptophan synthase (indole), EC 4.2.1.122, 4.2.1.20
   Indole + L-serine -> H2O + L-tryptophan  (cytosol)
   Genes: (A1YC_RS11100 and A1YC_RS11095) or A1YC_RS15770

11. L-Tryptophan Decarboxy-Lyase, EC 4.1.1.28
   H+ + L-tryptophan -> CO2 + Tryptamine  (cytosol)
   Genes: WP_001553804.1 or A1YC_RS00775
   Rhea 30342; KEGG R00685; MetaNetX MNXR101250

12. Tryptophan 2-monooxygenase, EC 1.13.12.3
   O2 + L-tryptophan -> CO2 + H2O + Indole-3-acetamide  (cytosol)
   MetaNetX MNXR7538

13. Tryptophanase (L-tryptophan) irreversible
   H2O + L-tryptophan -> Indole + Ammonium + Pyruvate  (cytosol)

14. anthranilate synthase 2, EC 4.1.3.27
   chorismate + Ammonium -> anthranilate + H2O + H+ + Pyruvate  (cytosol)
   Genes: (A1YC_RS11080 and A1YC_RS11085) or (WP_001552498.1 or A1YC_RS15870)
   MetaNetX MNXR81688

15. 5-(2-Formylethyl)-4,6-dihydroxypicolinate: NADP+ Oxidoreductase
   5-(beta-Formylethyl)-4,6-dihydroxypicolinate + H2O + NADP+ <-> 5-(beta-Carboxyethyl)-4,6-dihydroxypicolinate + 2 H+ + NADPH  (cytosol)
   Genes: WP_001289165.1 or WP_001553553.1 or A1YC_RS04045

16. 5-(2-Formylethyl)-4,6-dihydroxypicolinate: NAD+ Oxidoreductase
   5-(beta-Formylethyl)-4,6-dihydroxypicolinate + H2O + NAD+ <-> 5-(beta-Carboxyethyl)-4,6-dihydroxypicolinate + 2 H+ + NADH  (cytosol)
   Genes: WP_001289165.1 or WP_001553553.1 or A1YC_RS04045

17. Catalase, EC 1.11.1.6
   2 3-hydroxyanthranilate + 4 O2 -> Cinnavalininate + 2 Hydrogen peroxide + 4 H+ + 2 superoxide  (cytosol)
   Genes: A1YC_RS09430 or A1YC_RS00850
   KEGG R02670

18. Picolinic Acid Decarboxylase, EC 4.1.1.45
   cis,cis-2-amino-3-(3-oxoprop-1-enyl)but-2-enedioate + H+ -> 2-aminomuconate 6-semialdehyde(1-) + CO2  (cytosol)
   Genes: WP_001309803.1
   Rhea 16560; KEGG R04323; MetaNetX MNXR102410